KBase model GCF_000484535.1: One carbon pool by folate
Organism: Gloeobacter kilaueensis JS1
6 reactions and 3 genes.
The model file names no subsystems; reactions are grouped by the subsystem or pathway that their identifiers have in BiGG, VMH, KEGG or MetaCyc, so a group may be only a fragment of its pathway.

1. 5-methyltetrahydrofolate:NADP+ oxidoreductase, EC 1.5.1.20
   NADP + 5-Methyltetrahydrofolate <-> NADPH + H+ + 5-10-Methylenetetrahydrofolate  (cytosol)
   Genes: GKIL_RS03585
   KEGG R01224

2. 5,10-methylenetetrahydrofolate:NADP+ oxidoreductase, EC 1.5.1.5
   NADP + 5-10-Methylenetetrahydrofolate <-> NADPH + 5-10-Methenyltetrahydrofolate  (cytosol)
   Genes: GKIL_RS05190
   KEGG R01220

3. 5,10-Methenyltetrahydrofolate 5-hydrolase(decyclizing), EC 3.5.4.9
   H2O + 5-10-Methenyltetrahydrofolate <-> H+ + 10-Formyltetrahydrofolate  (cytosol)
   Genes: GKIL_RS05190
   KEGG R01655

4. 5-methyltetrahydrofolate:NAD+ oxidoreductase, EC 1.5.1.20
   NAD + 5-Methyltetrahydrofolate <-> NADH + H+ + 5-10-Methylenetetrahydrofolate  (cytosol)
   Genes: GKIL_RS03585
   KEGG R07168

5. 5,6,7,8-Tetrahydrofolate:NADP+ oxidoreductase, EC 1.5.1.3
   NADP + Tetrahydrofolate <-> NADPH + H+ + Dihydrofolate  (cytosol)
   Genes: GKIL_RS16390
   KEGG R00939

6. Dihydrofolate:NADP+ oxidoreductase, EC 1.5.1.3
   NADP + Dihydrofolate <-> NADPH + H+ + Folate  (cytosol)
   Genes: GKIL_RS16390
   KEGG R02236

Genes: GKIL_RS03585, GKIL_RS05190, GKIL_RS16390